Path2Models BMID000000141537: Citrate cycle (TCA cycle)
Organism: Penicillium chrysogenum (strain ATCC 28089 / DSM 1075 / Wisconsin 54-1255)
26 reactions and 39 genes.
The model assigns no subsystems; reactions are grouped by the KEGG pathway of their KEGG reaction, so a group may be only a fragment of its pathway. Arrows are two-way because the pipeline did not curate directions.

1. oxalosuccinate carboxy-lyase (2-oxoglutarate-forming) (MNXR5404_i), EC 1.1.1.41, 1.1.1.42, 4.1.1.-
   H(+) + oxalatosuccinate(3-) <=> CO(2) + 2-oxoglutarate  (intracellular)
   Genes: Pc20g03610 or Pc13g11380 or Pc14g01170
   KEGG R00268

2. R00621 (MNXR59171_i), EC 1.2.4.2
   2 H(+) + 2-oxoglutarate + Thiamine diphosphate <=> CO(2) + 3-Carboxy-1-hydroxypropyl-ThPP  (intracellular)
   Genes: Pc22g04770
   KEGG R00621

3. R03316 (MNXR59473_i), EC 1.2.4.2
   [Dihydrolipoyllysine-residue succinyltransferase] S-succinyldihydrolipoyllysine + Thiamine diphosphate <=> 3-Carboxy-1-hydroxypropyl-ThPP + Enzyme N6-(lipoyl)lysine  (intracellular)
   Genes: Pc22g04770
   KEGG R03316

4. R03270 (MNXR59470_i), EC 1.2.4.1
   H(+) + [Dihydrolipoyllysine-residue acetyltransferase] S-acetyldihydrolipoyllysine + Thiamine diphosphate <=> 2-Hydroxyethyl-ThPP + Enzyme N6-(lipoyl)lysine  (intracellular)
   Genes: Pc12g05620 or Pc14g00690 or Pc22g11710 or Pc13g09300 or Pc18g01490 or Pc20g01630 or Pc20g04720
   KEGG R03270

5. pyruvate:thiamin diphosphate acetaldehydetransferase (decarboxylating) (MNXR59103_i), EC 1.2.4.1, 2.2.1.6, 4.1.1.1
   H(+) + H(+) + pyruvate + Thiamine diphosphate <=> CO(2) + 2-Hydroxyethyl-ThPP  (intracellular)
   Genes: Pc13g09300 or Pc18g01490 or Pc12g05620 or Pc14g00690 or Pc22g11710 or Pc13g10120 or Pc20g11440 or Pc22g18410 or Pc22g23110 or Pc20g01630 or Pc20g04720
   KEGG R00014

6. ATP:oxaloacetate carboxy-lyase (transphosphorylating;phosphoenolpyruvate-forming) (MNXR4383_i), EC 4.1.1.49
   CO(2) + ADP + phosphoenolpyruvate <=> ATP + oxaloacetate  (intracellular)
   Genes: Pc12g09360
   KEGG R00341

7. acetyl-CoA:oxaloacetate C-acetyltransferase [(pro-S)-carboxymethyl-forming, ADP-phosphorylating] (MNXR389_i), EC 2.3.3.8, 4.1.3.6
   CoA + citrate + ATP <=> acetyl-CoA(4-) + oxaloacetate + ADP + phosphate  (intracellular)
   Genes: Pc21g20480 or Pc21g20490 or Pc12g00660 or Pc12g05400 or Pc20g13510
   KEGG R00352

8. acetyl-CoA:enzyme N6-(dihydrolipoyl)lysine S-acetyltransferase (MNXR15075_i), EC 2.3.1.12
   dihydrolipoylprotein + acetyl-CoA(4-) <=> CoA + [Dihydrolipoyllysine-residue acetyltransferase] S-acetyldihydrolipoyllysine  (intracellular)
   Genes: Pc20g01630 or Pc12g05620 or Pc13g09300 or Pc14g00690 or Pc18g01490 or Pc20g04720 or Pc22g11710
   KEGG R02569

9. acetyl-CoA:oxaloacetate C-acetyltransferase (thioester-hydrolysing) (MNXR1298_i), EC 2.3.3.1, 2.3.3.3, 4.1.3.7
   H2O + acetyl-CoA(4-) + oxaloacetate <=> H(+) + CoA + citrate  (intracellular)
   Genes: Pc12g00660 or Pc12g05400 or Pc20g13510 or Pc21g20480 or Pc21g20490
   KEGG R00351

10. citrate hydro-lyase (cis-aconitate-forming) (MNXR443_i), EC 4.2.1.3, 4.2.1.4
   H2O + cis-aconitate(3-) <=> citrate  (intracellular)
   Genes: Pc13g03110 or Pc22g02000
   KEGG R01325

11. pyruvate:ferredoxin 2-oxidoreductase (CoA-acetylating) (MNXR56605_i), EC 1.2.7.-, 1.2.7.1
   H(+) + CO(2) + reduced ferredoxin + acetyl-CoA(4-) <=> CoA + oxidized ferredoxin + pyruvate  (intracellular)
   Genes: Pc12g05620 or Pc14g00690 or Pc20g01630 or Pc20g04720 or Pc22g11710
   KEGG R01196

12. 2-oxoglutarate:ferredoxin oxidoreductase (decarboxylating) (MNXR3972_i), EC 1.2.7.3
   2 H(+) + CO(2) + 2 reduced ferredoxin + succinyl-CoA(5-) <=> CoA + 2 oxidized ferredoxin + 2-oxoglutarate  (intracellular)
   Genes: Pc20g04720 or Pc20g08570 or Pc22g04770
   KEGG R01197

13. Isocitrate:NAD+ oxidoreductase (decarboxylating) (MNXR31728_i), EC 1.1.1.286, 1.1.1.41
   NAD(+) + isocitrate(3-) <=> NADH(2-) + CO(2) + 2-oxoglutarate  (intracellular)
   Genes: Pc13g11380 or Pc14g01170 or Pc20g03610
   KEGG R00709

14. GTP:oxaloacetate carboxy-lyase (adding GTP;phosphoenolpyruvate-forming) (MNXR55831_i), EC 4.1.1.32
   H(+) + oxaloacetate + GTP <=> CO(2) + GDP(2-) + phosphoenolpyruvate  (intracellular)
   Genes: Pc12g09360
   KEGG R00431

15. ITP:oxaloacetate carboxy-lyase (adding ITP; phosphoenolpyruvate-forming) (MNXR57656_i), EC 4.1.1.32, 4.1.1.49
   H(+) + CO(2) + phosphoenolpyruvate + IDP <=> ITP(3-) + oxaloacetate  (intracellular)
   Genes: Pc12g09360
   KEGG R00726

16. Succinate:CoA ligase (IDP-forming) (MNXR59181_i), EC 6.2.1.4
   H(+) + phosphate + IDP + succinyl-CoA(5-) <=> CoA + succinate(2-) + ITP(3-)  (intracellular)
   Genes: Pc12g06870 or Pc13g06650 or Pc13g13290 or Pc20g10080
   KEGG R00727

17. Succinate:CoA ligase (ADP-forming) (MNXR4958_i), EC 6.2.1.4, 6.2.1.5
   ADP + phosphate + succinyl-CoA(5-) <=> CoA + succinate(2-) + ATP  (intracellular)
   Genes: Pc12g06870 or Pc13g06650 or Pc13g13290 or Pc20g10080
   KEGG R00405

18. Succinate:CoA ligase (GDP-forming) (MNXR55927_i), EC 6.2.1.4
   H(+) + CoA + succinate(2-) + GTP <=> GDP(2-) + phosphate + succinyl-CoA(5-)  (intracellular)
   Genes: Pc12g06870 or Pc13g06650 or Pc13g13290 or Pc20g10080
   KEGG R00432

19. succinyl-CoA:enzyme N6-(dihydrolipoyl)lysine S-succinyltransferase (MNXR15076_i), EC 2.3.1.61
   dihydrolipoylprotein + succinyl-CoA(5-) <=> CoA + [Dihydrolipoyllysine-residue succinyltransferase] S-succinyldihydrolipoyllysine  (intracellular)
   Genes: Pc20g08570 or Pc20g04720 or Pc22g04770
   KEGG R02570

20. Succinate:ubiquinone oxidoreductase (MNXR35686_i), EC 1.3.5.1
   succinate(2-) + Ubiquinone <=> Ubiquinol + fumarate(2-)  (intracellular)
   Genes: Pc06g01810 or Pc20g06030 or Pc21g09900 or Pc22g14260
   KEGG R02164

21. (S)-malate hydro-lyase (fumarate-forming) (MNXR2338_i), EC 4.2.1.2
   H2O + fumarate(2-) <=> (S)-malate  (intracellular)
   Genes: Pc22g23810
   KEGG R01082

22. (S)-malate:NAD+ oxidoreductase (MNXR3464_i), EC 1.1.1.299, 1.1.1.37, 1.1.1.38
   H(+) + NADH(2-) + oxaloacetate <=> NAD(+) + (S)-malate  (intracellular)
   Genes: Pc12g04750 or Pc20g01610
   KEGG R00342

23. enzyme N6-(dihydrolipoyl)lysine:NAD+ oxidoreductase (MNXR60456_i), EC 1.8.1.4
   H(+) + NADH(2-) + Enzyme N6-(lipoyl)lysine <=> dihydrolipoylprotein + NAD(+)  (intracellular)
   Genes: Pc20g04720 or Pc20g08570 or Pc22g04770 or Pc12g08790 or Pc12g11200 or Pc22g05180 or Pc12g05620 or Pc13g09300 or Pc14g00690 or Pc18g01490 or Pc20g01630 or Pc22g11710
   KEGG R07618

24. Pyruvate:carbon-dioxide ligase (ADP-forming) (MNXR4112_i), EC 6.4.1.1
   pyruvate + ATP + bicarbonate <=> H(+) + oxaloacetate + ADP + phosphate  (intracellular)
   Genes: Pc13g07230
   KEGG R00344

25. Isocitrate:NADP+ oxidoreductase (MNXR35657_i), EC 1.1.1.42
   H(+) + oxalatosuccinate(3-) + NADPH <=> NADP(+) + isocitrate(3-)  (intracellular)
   Genes: Pc20g03610 or Pc13g11380 or Pc14g01170
   KEGG R01899

26. isocitrate hydro-lyase (cis-aconitate-forming) (MNXR30609_i), EC 4.2.1.3
   H2O + cis-aconitate(3-) <=> isocitrate(3-)  (intracellular)
   Genes: Pc13g03110 or Pc22g02000
   KEGG R01900